Lactobacillus acidophilus strain FSI4 (Tjmoutinho/Lactobacillus): Starch and sucrose metabolism
Organism: Lactobacillus acidophilus
12 reactions and 12 genes.
The model file names no subsystems; reactions are grouped by the subsystem or pathway that their identifiers have in BiGG, VMH, KEGG or MetaCyc, so a group may be only a fragment of its pathway.

- Phosphate + TRHL ⇌ D-Glucose + beta-D-Glucose 1-phosphate in the cytosol. alpha,alpha-Trehalose:orthophosphate beta-D-glucosyltransferase (EC 2.4.1.64), encoded by 1579_._28_._peg_._1818.
- Phosphate + Maltose ⇌ D-Glucose + beta-D-Glucose 1-phosphate in the cytosol. Maltose:phosphate 1-beta-D-glucosyltransferase (EC 2.4.1.8), encoded by 1579_._28_._peg_._1818.
- H2O + Trehalose 6-phosphate ⇌ D-Glucose + D-glucose-6-phosphate in the cytosol. alpha,alpha-Trehalose-6-phosphate phosphoglucohydrolase (EC 3.2.1.122, 3.2.1.93), encoded by 1579_._28_._peg_._988.
- H2O + Amylotriose ⇌ D-Glucose + Maltose in the cytosol. Maltodextrin glucosidase (maltotriose) (EC 2.4.1.8, 3.2.1.20), encoded by 1579_._28_._peg_._1820.
- H2O + Maltose → 2 D-Glucose in the cytosol. maltose glucohydrolase (EC 3.2.1.20), encoded by 1579_._28_._peg_._1820 or 1579_._28_._peg_._142.
- beta-D-Glucose 1-phosphate ⇌ beta-D-Glucose 6-phosphate in the cytosol. beta-D-Glucose 1-phosphate 1,6-phosphomutase (EC 5.4.2.6), encoded by 1579_._28_._peg_._1817 or 1579_._28_._peg_._1817.
- H2O + CELB → 2 beta-D-Glucose in the cytosol. cellobiose glucohydrolase (EC 3.2.1.21), encoded by 1579_._28_._peg_._866.
- H2O + maltose-6-phosphate → D-Glucose + D-glucose-6-phosphate in the cytosol. Maltose-6'-phosphate 6-phosphoglucohydrolase (EC 3.2.1.122), encoded by 1579_._28_._peg_._1641.
- H2O + CELB → 2 D-Glucose in the cytosol. cellobiose glucohydrolase (EC 3.2.1.21, 3.2.1.74), encoded by 1579_._28_._peg_._866.
- Phosphate + Sucrose ⇌ D-Fructose + Glucose-1-phosphate in the cytosol. sucrose:phosphate alpha-D-glucosyltransferase (EC 2.4.1.7), encoded by 1579_._28_._peg_._1401 or 1579_._28_._peg_._494.
- ATP + Glucose-1-phosphate ⇌ PPi + ADPglucose in the cytosol. ATP:alpha-D-glucose-1-phosphate adenylyltransferase (EC 2.7.7.27), encoded by 1579_._28_._peg_._666 and 1579_._28_._peg_._667.
- H+ + Glucose-1-phosphate + 1,3-Bisphospho-D-glycerate ⇌ 3-Phosphoglycerate + alpha-D-glucose-1,6-biphosphate in the cytosol. 3-phospho-D-glyceroyl-phosphate:alpha-D-glucose-1-phosphate 6-phosphotransferase (EC 2.7.1.106), encoded by 1579_._28_._peg_._933.

Genes: 1579_._28_._peg_._1820, 1579_._28_._peg_._142, 1579_._28_._peg_._666, 1579_._28_._peg_._667, 1579_._28_._peg_._1818, 1579_._28_._peg_._866, 1579_._28_._peg_._933, 1579_._28_._peg_._1817, 1579_._28_._peg_._988, 1579_._28_._peg_._1641, 1579_._28_._peg_._1401, 1579_._28_._peg_._494